Carnitine O-palmitoyltransferase 1, liver isoform (gene CPT1A, UniProt P50416, HMDBP00309, locus 11q13.2); also called CPT I, CPT1-L, CPTI-L, Carnitine O-palmitoyltransferase I, liver isoform, Carnitine palmitoyltransferase 1A (part 10 of 26)

Organism: Homo sapiens

Associated metabolites
TG(24:0/O-18:0/22:1(13Z)); TG(24:0/O-18:0/24:1(15Z)); TG(24:0/O-18:0/18:2(9Z,12Z)); TG(24:0/O-18:0/18:3(6Z,9Z,12Z)); TG(24:0/O-18:0/20:2n6); TG(24:0/O-18:0/20:3n6); TG(24:0/O-18:0/20:4(5Z,8Z,11Z,14Z)); TG(24:0/O-18:0/22:2(13Z,16Z)); TG(24:0/O-18:0/22:4(7Z,10Z,13Z,16Z)); TG(24:0/O-18:0/22:5(4Z,7Z,10Z,13Z,16Z)); TG(24:0/O-18:0/18:3(9Z,12Z,15Z)); TG(24:0/O-18:0/18:4(6Z,9Z,12Z,15Z)); TG(24:0/O-18:0/20:4(8Z,11Z,14Z,17Z)); TG(24:0/O-18:0/20:5(5Z,8Z,11Z,14Z,17Z)); TG(24:0/O-18:0/22:5(7Z,10Z,13Z,16Z,19Z)); TG(24:0/O-18:0/22:6(4Z,7Z,10Z,13Z,16Z,19Z)); TG(14:1(9Z)/14:0/14:1(9Z)); TG(14:1(9Z)/14:0/16:1(9Z)); TG(14:1(9Z)/14:0/18:1(11Z)); TG(14:1(9Z)/14:0/18:1(9Z)); TG(14:1(9Z)/14:0/20:1(11Z)); TG(14:1(9Z)/14:0/20:3(5Z,8Z,11Z)); TG(14:1(9Z)/14:0/22:1(13Z)); TG(14:1(9Z)/14:0/24:1(15Z)); TG(14:1(9Z)/14:0/18:2(9Z,12Z)); TG(14:1(9Z)/14:0/18:3(6Z,9Z,12Z)); TG(14:1(9Z)/14:0/20:2n6); TG(14:1(9Z)/14:0/20:3n6); TG(14:1(9Z)/14:0/20:4(5Z,8Z,11Z,14Z)); TG(14:1(9Z)/14:0/22:2(13Z,16Z)); TG(14:1(9Z)/14:0/22:4(7Z,10Z,13Z,16Z)); TG(14:1(9Z)/14:0/22:5(4Z,7Z,10Z,13Z,16Z)); TG(14:1(9Z)/14:0/18:3(9Z,12Z,15Z)); TG(14:1(9Z)/14:0/18:4(6Z,9Z,12Z,15Z)); TG(14:1(9Z)/14:0/20:4(8Z,11Z,14Z,17Z)); TG(14:1(9Z)/14:0/20:5(5Z,8Z,11Z,14Z,17Z)); TG(14:1(9Z)/14:0/22:5(7Z,10Z,13Z,16Z,19Z)); TG(14:1(9Z)/14:0/22:6(4Z,7Z,10Z,13Z,16Z,19Z)); TG(14:1(9Z)/14:0/O-18:0); TG(14:1(9Z)/15:0/14:1(9Z)); TG(14:1(9Z)/15:0/16:1(9Z)); TG(14:1(9Z)/15:0/18:1(11Z)); TG(14:1(9Z)/15:0/18:1(9Z)); TG(14:1(9Z)/15:0/20:1(11Z)); TG(14:1(9Z)/15:0/20:3(5Z,8Z,11Z)); TG(14:1(9Z)/15:0/22:1(13Z)); TG(14:1(9Z)/15:0/24:1(15Z)); TG(14:1(9Z)/15:0/18:2(9Z,12Z)); TG(14:1(9Z)/15:0/18:3(6Z,9Z,12Z)); TG(14:1(9Z)/15:0/20:2n6); TG(14:1(9Z)/15:0/20:3n6); TG(14:1(9Z)/15:0/20:4(5Z,8Z,11Z,14Z)); TG(14:1(9Z)/15:0/22:2(13Z,16Z)); TG(14:1(9Z)/15:0/22:4(7Z,10Z,13Z,16Z)); TG(14:1(9Z)/15:0/22:5(4Z,7Z,10Z,13Z,16Z)); TG(14:1(9Z)/15:0/18:3(9Z,12Z,15Z)); TG(14:1(9Z)/15:0/18:4(6Z,9Z,12Z,15Z)); TG(14:1(9Z)/15:0/20:4(8Z,11Z,14Z,17Z)); TG(14:1(9Z)/15:0/20:5(5Z,8Z,11Z,14Z,17Z)); TG(14:1(9Z)/15:0/22:5(7Z,10Z,13Z,16Z,19Z)); TG(14:1(9Z)/15:0/22:6(4Z,7Z,10Z,13Z,16Z,19Z)); TG(14:1(9Z)/15:0/O-18:0); TG(14:1(9Z)/16:0/14:1(9Z)); TG(14:1(9Z)/16:0/16:1(9Z)); TG(14:1(9Z)/16:0/18:1(11Z)); TG(14:1(9Z)/16:0/18:1(9Z)); TG(14:1(9Z)/16:0/20:1(11Z)); TG(14:1(9Z)/16:0/20:3(5Z,8Z,11Z)); TG(14:1(9Z)/16:0/22:1(13Z)); TG(14:1(9Z)/16:0/24:1(15Z)); TG(14:1(9Z)/16:0/18:2(9Z,12Z)); TG(14:1(9Z)/16:0/18:3(6Z,9Z,12Z)); TG(14:1(9Z)/16:0/20:2n6); TG(14:1(9Z)/16:0/20:3n6); TG(14:1(9Z)/16:0/20:4(5Z,8Z,11Z,14Z)); TG(14:1(9Z)/16:0/22:2(13Z,16Z)); TG(14:1(9Z)/16:0/22:4(7Z,10Z,13Z,16Z)); TG(14:1(9Z)/16:0/22:5(4Z,7Z,10Z,13Z,16Z)); TG(14:1(9Z)/16:0/18:3(9Z,12Z,15Z)); TG(14:1(9Z)/16:0/18:4(6Z,9Z,12Z,15Z)); TG(14:1(9Z)/16:0/20:4(8Z,11Z,14Z,17Z)); TG(14:1(9Z)/16:0/20:5(5Z,8Z,11Z,14Z,17Z)); TG(14:1(9Z)/16:0/22:5(7Z,10Z,13Z,16Z,19Z)); TG(14:1(9Z)/16:0/22:6(4Z,7Z,10Z,13Z,16Z,19Z)); TG(14:1(9Z)/16:0/O-18:0); TG(14:1(9Z)/18:0/14:1(9Z)); TG(14:1(9Z)/18:0/16:1(9Z)); TG(14:1(9Z)/18:0/18:1(11Z)); TG(14:1(9Z)/18:0/18:1(9Z)); TG(14:1(9Z)/18:0/20:1(11Z)); TG(14:1(9Z)/18:0/20:3(5Z,8Z,11Z)); TG(14:1(9Z)/18:0/22:1(13Z)); TG(14:1(9Z)/18:0/24:1(15Z)); TG(14:1(9Z)/18:0/18:2(9Z,12Z)); TG(14:1(9Z)/18:0/18:3(6Z,9Z,12Z)); TG(14:1(9Z)/18:0/20:2n6); TG(14:1(9Z)/18:0/20:3n6); TG(14:1(9Z)/18:0/20:4(5Z,8Z,11Z,14Z)); TG(14:1(9Z)/18:0/22:2(13Z,16Z)); TG(14:1(9Z)/18:0/22:4(7Z,10Z,13Z,16Z)); TG(14:1(9Z)/18:0/22:5(4Z,7Z,10Z,13Z,16Z)); TG(14:1(9Z)/18:0/18:3(9Z,12Z,15Z)); TG(14:1(9Z)/18:0/18:4(6Z,9Z,12Z,15Z)); TG(14:1(9Z)/18:0/20:4(8Z,11Z,14Z,17Z)); TG(14:1(9Z)/18:0/20:5(5Z,8Z,11Z,14Z,17Z)); TG(14:1(9Z)/18:0/22:5(7Z,10Z,13Z,16Z,19Z)); TG(14:1(9Z)/18:0/22:6(4Z,7Z,10Z,13Z,16Z,19Z)); TG(14:1(9Z)/18:0/O-18:0); TG(14:1(9Z)/20:0/14:1(9Z)); TG(14:1(9Z)/20:0/16:1(9Z)); TG(14:1(9Z)/20:0/18:1(11Z)); TG(14:1(9Z)/20:0/18:1(9Z)); TG(14:1(9Z)/20:0/20:1(11Z)); TG(14:1(9Z)/20:0/20:3(5Z,8Z,11Z)); TG(14:1(9Z)/20:0/22:1(13Z)); TG(14:1(9Z)/20:0/24:1(15Z)); TG(14:1(9Z)/20:0/18:2(9Z,12Z)); TG(14:1(9Z)/20:0/18:3(6Z,9Z,12Z)); TG(14:1(9Z)/20:0/20:2n6); TG(14:1(9Z)/20:0/20:3n6); TG(14:1(9Z)/20:0/20:4(5Z,8Z,11Z,14Z)); TG(14:1(9Z)/20:0/22:2(13Z,16Z)); TG(14:1(9Z)/20:0/22:4(7Z,10Z,13Z,16Z)); TG(14:1(9Z)/20:0/22:5(4Z,7Z,10Z,13Z,16Z)); TG(14:1(9Z)/20:0/18:3(9Z,12Z,15Z)); TG(14:1(9Z)/20:0/18:4(6Z,9Z,12Z,15Z)); TG(14:1(9Z)/20:0/20:4(8Z,11Z,14Z,17Z)); TG(14:1(9Z)/20:0/20:5(5Z,8Z,11Z,14Z,17Z)); TG(14:1(9Z)/20:0/22:5(7Z,10Z,13Z,16Z,19Z)); TG(14:1(9Z)/20:0/22:6(4Z,7Z,10Z,13Z,16Z,19Z)); TG(14:1(9Z)/20:0/O-18:0); TG(14:1(9Z)/22:0/14:1(9Z)); TG(14:1(9Z)/22:0/16:1(9Z)); TG(14:1(9Z)/22:0/18:1(11Z)); TG(14:1(9Z)/22:0/18:1(9Z)); TG(14:1(9Z)/22:0/20:1(11Z)); TG(14:1(9Z)/22:0/20:3(5Z,8Z,11Z)); TG(14:1(9Z)/22:0/22:1(13Z)); TG(14:1(9Z)/22:0/24:1(15Z)); TG(14:1(9Z)/22:0/18:2(9Z,12Z)); TG(14:1(9Z)/22:0/18:3(6Z,9Z,12Z)); TG(14:1(9Z)/22:0/20:2n6); TG(14:1(9Z)/22:0/20:3n6); TG(14:1(9Z)/22:0/20:4(5Z,8Z,11Z,14Z)); TG(14:1(9Z)/22:0/22:2(13Z,16Z)); TG(14:1(9Z)/22:0/22:4(7Z,10Z,13Z,16Z)); TG(14:1(9Z)/22:0/22:5(4Z,7Z,10Z,13Z,16Z)); TG(14:1(9Z)/22:0/18:3(9Z,12Z,15Z)); TG(14:1(9Z)/22:0/18:4(6Z,9Z,12Z,15Z)); TG(14:1(9Z)/22:0/20:4(8Z,11Z,14Z,17Z)); TG(14:1(9Z)/22:0/20:5(5Z,8Z,11Z,14Z,17Z)); TG(14:1(9Z)/22:0/22:5(7Z,10Z,13Z,16Z,19Z)); TG(14:1(9Z)/22:0/22:6(4Z,7Z,10Z,13Z,16Z,19Z)); TG(14:1(9Z)/22:0/O-18:0); TG(14:1(9Z)/24:0/14:1(9Z)); TG(14:1(9Z)/24:0/16:1(9Z)); TG(14:1(9Z)/24:0/18:1(11Z)); TG(14:1(9Z)/24:0/18:1(9Z)); TG(14:1(9Z)/24:0/20:1(11Z)); TG(14:1(9Z)/24:0/20:3(5Z,8Z,11Z)); TG(14:1(9Z)/24:0/22:1(13Z)); TG(14:1(9Z)/24:0/24:1(15Z)); TG(14:1(9Z)/24:0/18:2(9Z,12Z)); TG(14:1(9Z)/24:0/18:3(6Z,9Z,12Z)); TG(14:1(9Z)/24:0/20:2n6); TG(14:1(9Z)/24:0/20:3n6); TG(14:1(9Z)/24:0/20:4(5Z,8Z,11Z,14Z)); TG(14:1(9Z)/24:0/22:2(13Z,16Z)); TG(14:1(9Z)/24:0/22:4(7Z,10Z,13Z,16Z)); TG(14:1(9Z)/24:0/22:5(4Z,7Z,10Z,13Z,16Z)); TG(14:1(9Z)/24:0/18:3(9Z,12Z,15Z)); TG(14:1(9Z)/24:0/18:4(6Z,9Z,12Z,15Z)); TG(14:1(9Z)/24:0/20:4(8Z,11Z,14Z,17Z)); TG(14:1(9Z)/24:0/20:5(5Z,8Z,11Z,14Z,17Z)); TG(14:1(9Z)/24:0/22:5(7Z,10Z,13Z,16Z,19Z)); TG(14:1(9Z)/24:0/22:6(4Z,7Z,10Z,13Z,16Z,19Z)); TG(14:1(9Z)/24:0/O-18:0); TG(14:1(9Z)/14:1(9Z)/14:1(9Z)); TG(14:1(9Z)/14:1(9Z)/16:1(9Z)); TG(14:1(9Z)/14:1(9Z)/18:1(11Z)); TG(14:1(9Z)/14:1(9Z)/18:1(9Z)); TG(14:1(9Z)/14:1(9Z)/20:1(11Z)); TG(14:1(9Z)/14:1(9Z)/20:3(5Z,8Z,11Z)); TG(14:1(9Z)/14:1(9Z)/22:1(13Z)); TG(14:1(9Z)/14:1(9Z)/24:1(15Z)); TG(14:1(9Z)/14:1(9Z)/18:2(9Z,12Z)); TG(14:1(9Z)/14:1(9Z)/18:3(6Z,9Z,12Z)); TG(14:1(9Z)/14:1(9Z)/20:2n6); TG(14:1(9Z)/14:1(9Z)/20:3n6); TG(14:1(9Z)/14:1(9Z)/20:4(5Z,8Z,11Z,14Z)); TG(14:1(9Z)/14:1(9Z)/22:2(13Z,16Z)); TG(14:1(9Z)/14:1(9Z)/22:4(7Z,10Z,13Z,16Z)); TG(14:1(9Z)/14:1(9Z)/22:5(4Z,7Z,10Z,13Z,16Z)); TG(14:1(9Z)/14:1(9Z)/18:3(9Z,12Z,15Z)); TG(14:1(9Z)/14:1(9Z)/18:4(6Z,9Z,12Z,15Z)); TG(14:1(9Z)/14:1(9Z)/20:4(8Z,11Z,14Z,17Z)); TG(14:1(9Z)/14:1(9Z)/20:5(5Z,8Z,11Z,14Z,17Z)); TG(14:1(9Z)/14:1(9Z)/22:5(7Z,10Z,13Z,16Z,19Z)); TG(14:1(9Z)/14:1(9Z)/22:6(4Z,7Z,10Z,13Z,16Z,19Z)); TG(14:1(9Z)/14:1(9Z)/O-18:0); TG(14:1(9Z)/16:1(9Z)/14:1(9Z)); TG(14:1(9Z)/16:1(9Z)/16:1(9Z)); TG(14:1(9Z)/16:1(9Z)/18:1(11Z)); TG(14:1(9Z)/16:1(9Z)/18:1(9Z)); TG(14:1(9Z)/16:1(9Z)/20:1(11Z)); TG(14:1(9Z)/16:1(9Z)/20:3(5Z,8Z,11Z)); TG(14:1(9Z)/16:1(9Z)/22:1(13Z)); TG(14:1(9Z)/16:1(9Z)/24:1(15Z)); TG(14:1(9Z)/16:1(9Z)/18:2(9Z,12Z)); TG(14:1(9Z)/16:1(9Z)/18:3(6Z,9Z,12Z)); TG(14:1(9Z)/16:1(9Z)/20:2n6); TG(14:1(9Z)/16:1(9Z)/20:3n6); TG(14:1(9Z)/16:1(9Z)/20:4(5Z,8Z,11Z,14Z)); TG(14:1(9Z)/16:1(9Z)/22:2(13Z,16Z)); TG(14:1(9Z)/16:1(9Z)/22:4(7Z,10Z,13Z,16Z)); TG(14:1(9Z)/16:1(9Z)/22:5(4Z,7Z,10Z,13Z,16Z)); TG(14:1(9Z)/16:1(9Z)/18:3(9Z,12Z,15Z)); TG(14:1(9Z)/16:1(9Z)/18:4(6Z,9Z,12Z,15Z)); TG(14:1(9Z)/16:1(9Z)/20:4(8Z,11Z,14Z,17Z)); TG(14:1(9Z)/16:1(9Z)/20:5(5Z,8Z,11Z,14Z,17Z)); TG(14:1(9Z)/16:1(9Z)/22:5(7Z,10Z,13Z,16Z,19Z)); TG(14:1(9Z)/16:1(9Z)/22:6(4Z,7Z,10Z,13Z,16Z,19Z)); TG(14:1(9Z)/16:1(9Z)/O-18:0); TG(14:1(9Z)/18:1(11Z)/14:1(9Z)); TG(14:1(9Z)/18:1(11Z)/16:1(9Z)); TG(14:1(9Z)/18:1(11Z)/18:1(11Z)); TG(14:1(9Z)/18:1(11Z)/18:1(9Z)); TG(14:1(9Z)/18:1(11Z)/20:1(11Z)); TG(14:1(9Z)/18:1(11Z)/20:3(5Z,8Z,11Z)); TG(14:1(9Z)/18:1(11Z)/22:1(13Z)); TG(14:1(9Z)/18:1(11Z)/24:1(15Z)); TG(14:1(9Z)/18:1(11Z)/18:2(9Z,12Z)); TG(14:1(9Z)/18:1(11Z)/18:3(6Z,9Z,12Z)); TG(14:1(9Z)/18:1(11Z)/20:2n6); TG(14:1(9Z)/18:1(11Z)/20:3n6); TG(14:1(9Z)/18:1(11Z)/20:4(5Z,8Z,11Z,14Z)); TG(14:1(9Z)/18:1(11Z)/22:2(13Z,16Z)); TG(14:1(9Z)/18:1(11Z)/22:4(7Z,10Z,13Z,16Z)); TG(14:1(9Z)/18:1(11Z)/22:5(4Z,7Z,10Z,13Z,16Z)); TG(14:1(9Z)/18:1(11Z)/18:3(9Z,12Z,15Z)); TG(14:1(9Z)/18:1(11Z)/18:4(6Z,9Z,12Z,15Z)); TG(14:1(9Z)/18:1(11Z)/20:4(8Z,11Z,14Z,17Z)); TG(14:1(9Z)/18:1(11Z)/20:5(5Z,8Z,11Z,14Z,17Z)); TG(14:1(9Z)/18:1(11Z)/22:5(7Z,10Z,13Z,16Z,19Z)); TG(14:1(9Z)/18:1(11Z)/22:6(4Z,7Z,10Z,13Z,16Z,19Z)); TG(14:1(9Z)/18:1(11Z)/O-18:0); TG(14:1(9Z)/18:1(9Z)/14:1(9Z)); TG(14:1(9Z)/18:1(9Z)/16:1(9Z)); TG(14:1(9Z)/18:1(9Z)/18:1(11Z)); TG(14:1(9Z)/18:1(9Z)/18:1(9Z)); TG(14:1(9Z)/18:1(9Z)/20:1(11Z)); TG(14:1(9Z)/18:1(9Z)/20:3(5Z,8Z,11Z)); TG(14:1(9Z)/18:1(9Z)/22:1(13Z)); TG(14:1(9Z)/18:1(9Z)/24:1(15Z)); TG(14:1(9Z)/18:1(9Z)/18:2(9Z,12Z)); TG(14:1(9Z)/18:1(9Z)/18:3(6Z,9Z,12Z)); TG(14:1(9Z)/18:1(9Z)/20:2n6); TG(14:1(9Z)/18:1(9Z)/20:3n6); TG(14:1(9Z)/18:1(9Z)/20:4(5Z,8Z,11Z,14Z)); TG(14:1(9Z)/18:1(9Z)/22:2(13Z,16Z)); TG(14:1(9Z)/18:1(9Z)/22:4(7Z,10Z,13Z,16Z)); TG(14:1(9Z)/18:1(9Z)/22:5(4Z,7Z,10Z,13Z,16Z)); TG(14:1(9Z)/18:1(9Z)/18:3(9Z,12Z,15Z)); TG(14:1(9Z)/18:1(9Z)/18:4(6Z,9Z,12Z,15Z)); TG(14:1(9Z)/18:1(9Z)/20:4(8Z,11Z,14Z,17Z)); TG(14:1(9Z)/18:1(9Z)/20:5(5Z,8Z,11Z,14Z,17Z)); TG(14:1(9Z)/18:1(9Z)/22:5(7Z,10Z,13Z,16Z,19Z)); TG(14:1(9Z)/18:1(9Z)/22:6(4Z,7Z,10Z,13Z,16Z,19Z)); TG(14:1(9Z)/18:1(9Z)/O-18:0); TG(14:1(9Z)/20:1(11Z)/14:1(9Z)); TG(14:1(9Z)/20:1(11Z)/16:1(9Z)); TG(14:1(9Z)/20:1(11Z)/18:1(11Z)); TG(14:1(9Z)/20:1(11Z)/18:1(9Z)); TG(14:1(9Z)/20:1(11Z)/20:1(11Z)); TG(14:1(9Z)/20:1(11Z)/20:3(5Z,8Z,11Z)); TG(14:1(9Z)/20:1(11Z)/22:1(13Z)); TG(14:1(9Z)/20:1(11Z)/24:1(15Z)); TG(14:1(9Z)/20:1(11Z)/18:2(9Z,12Z)); TG(14:1(9Z)/20:1(11Z)/18:3(6Z,9Z,12Z)); TG(14:1(9Z)/20:1(11Z)/20:2n6); TG(14:1(9Z)/20:1(11Z)/20:3n6); TG(14:1(9Z)/20:1(11Z)/20:4(5Z,8Z,11Z,14Z)); TG(14:1(9Z)/20:1(11Z)/22:2(13Z,16Z)); TG(14:1(9Z)/20:1(11Z)/22:4(7Z,10Z,13Z,16Z)); TG(14:1(9Z)/20:1(11Z)/22:5(4Z,7Z,10Z,13Z,16Z)); TG(14:1(9Z)/20:1(11Z)/18:3(9Z,12Z,15Z)); TG(14:1(9Z)/20:1(11Z)/18:4(6Z,9Z,12Z,15Z)); TG(14:1(9Z)/20:1(11Z)/20:4(8Z,11Z,14Z,17Z)); TG(14:1(9Z)/20:1(11Z)/20:5(5Z,8Z,11Z,14Z,17Z)); TG(14:1(9Z)/20:1(11Z)/22:5(7Z,10Z,13Z,16Z,19Z)); TG(14:1(9Z)/20:1(11Z)/22:6(4Z,7Z,10Z,13Z,16Z,19Z)); TG(14:1(9Z)/20:1(11Z)/O-18:0); TG(14:1(9Z)/20:3(5Z,8Z,11Z)/14:1(9Z)); TG(14:1(9Z)/20:3(5Z,8Z,11Z)/16:1(9Z)); TG(14:1(9Z)/20:3(5Z,8Z,11Z)/18:1(11Z)); TG(14:1(9Z)/20:3(5Z,8Z,11Z)/18:1(9Z)); TG(14:1(9Z)/20:3(5Z,8Z,11Z)/20:1(11Z)); TG(14:1(9Z)/20:3(5Z,8Z,11Z)/20:3(5Z,8Z,11Z)); TG(14:1(9Z)/20:3(5Z,8Z,11Z)/22:1(13Z)); TG(14:1(9Z)/20:3(5Z,8Z,11Z)/24:1(15Z)); TG(14:1(9Z)/20:3(5Z,8Z,11Z)/18:2(9Z,12Z)); TG(14:1(9Z)/20:3(5Z,8Z,11Z)/18:3(6Z,9Z,12Z)); TG(14:1(9Z)/20:3(5Z,8Z,11Z)/20:2n6); TG(14:1(9Z)/20:3(5Z,8Z,11Z)/20:3n6); TG(14:1(9Z)/20:3(5Z,8Z,11Z)/20:4(5Z,8Z,11Z,14Z)); TG(14:1(9Z)/20:3(5Z,8Z,11Z)/22:2(13Z,16Z)); TG(14:1(9Z)/20:3(5Z,8Z,11Z)/22:4(7Z,10Z,13Z,16Z)); TG(14:1(9Z)/20:3(5Z,8Z,11Z)/22:5(4Z,7Z,10Z,13Z,16Z)); TG(14:1(9Z)/20:3(5Z,8Z,11Z)/18:3(9Z,12Z,15Z)); TG(14:1(9Z)/20:3(5Z,8Z,11Z)/18:4(6Z,9Z,12Z,15Z)); TG(14:1(9Z)/20:3(5Z,8Z,11Z)/20:4(8Z,11Z,14Z,17Z)); TG(14:1(9Z)/20:3(5Z,8Z,11Z)/20:5(5Z,8Z,11Z,14Z,17Z)); TG(14:1(9Z)/20:3(5Z,8Z,11Z)/22:5(7Z,10Z,13Z,16Z,19Z)); TG(14:1(9Z)/20:3(5Z,8Z,11Z)/22:6(4Z,7Z,10Z,13Z,16Z,19Z)); TG(14:1(9Z)/20:3(5Z,8Z,11Z)/O-18:0); TG(14:1(9Z)/22:1(13Z)/14:1(9Z)); TG(14:1(9Z)/22:1(13Z)/16:1(9Z)); TG(14:1(9Z)/22:1(13Z)/18:1(11Z)); TG(14:1(9Z)/22:1(13Z)/18:1(9Z)); TG(14:1(9Z)/22:1(13Z)/20:1(11Z)); TG(14:1(9Z)/22:1(13Z)/20:3(5Z,8Z,11Z)); TG(14:1(9Z)/22:1(13Z)/22:1(13Z)); TG(14:1(9Z)/22:1(13Z)/24:1(15Z)); TG(14:1(9Z)/22:1(13Z)/18:2(9Z,12Z)); TG(14:1(9Z)/22:1(13Z)/18:3(6Z,9Z,12Z)); TG(14:1(9Z)/22:1(13Z)/20:2n6); TG(14:1(9Z)/22:1(13Z)/20:3n6); TG(14:1(9Z)/22:1(13Z)/20:4(5Z,8Z,11Z,14Z)); TG(14:1(9Z)/22:1(13Z)/22:2(13Z,16Z)); TG(14:1(9Z)/22:1(13Z)/22:4(7Z,10Z,13Z,16Z)); TG(14:1(9Z)/22:1(13Z)/22:5(4Z,7Z,10Z,13Z,16Z)); TG(14:1(9Z)/22:1(13Z)/18:3(9Z,12Z,15Z)); TG(14:1(9Z)/22:1(13Z)/18:4(6Z,9Z,12Z,15Z)); TG(14:1(9Z)/22:1(13Z)/20:4(8Z,11Z,14Z,17Z)); TG(14:1(9Z)/22:1(13Z)/20:5(5Z,8Z,11Z,14Z,17Z)); TG(14:1(9Z)/22:1(13Z)/22:5(7Z,10Z,13Z,16Z,19Z)); TG(14:1(9Z)/22:1(13Z)/22:6(4Z,7Z,10Z,13Z,16Z,19Z)); TG(14:1(9Z)/22:1(13Z)/O-18:0); TG(14:1(9Z)/24:1(15Z)/14:1(9Z)); TG(14:1(9Z)/24:1(15Z)/16:1(9Z)); TG(14:1(9Z)/24:1(15Z)/18:1(11Z)); TG(14:1(9Z)/24:1(15Z)/18:1(9Z)); TG(14:1(9Z)/24:1(15Z)/20:1(11Z)); TG(14:1(9Z)/24:1(15Z)/20:3(5Z,8Z,11Z)); TG(14:1(9Z)/24:1(15Z)/22:1(13Z)); TG(14:1(9Z)/24:1(15Z)/24:1(15Z)); TG(14:1(9Z)/24:1(15Z)/18:2(9Z,12Z)); TG(14:1(9Z)/24:1(15Z)/18:3(6Z,9Z,12Z)); TG(14:1(9Z)/24:1(15Z)/20:2n6); TG(14:1(9Z)/24:1(15Z)/20:3n6); TG(14:1(9Z)/24:1(15Z)/20:4(5Z,8Z,11Z,14Z)); TG(14:1(9Z)/24:1(15Z)/22:2(13Z,16Z)); TG(14:1(9Z)/24:1(15Z)/22:4(7Z,10Z,13Z,16Z)); TG(14:1(9Z)/24:1(15Z)/22:5(4Z,7Z,10Z,13Z,16Z)); TG(14:1(9Z)/24:1(15Z)/18:3(9Z,12Z,15Z)); TG(14:1(9Z)/24:1(15Z)/18:4(6Z,9Z,12Z,15Z)); TG(14:1(9Z)/24:1(15Z)/20:4(8Z,11Z,14Z,17Z)); TG(14:1(9Z)/24:1(15Z)/20:5(5Z,8Z,11Z,14Z,17Z)); TG(14:1(9Z)/24:1(15Z)/22:5(7Z,10Z,13Z,16Z,19Z)); TG(14:1(9Z)/24:1(15Z)/22:6(4Z,7Z,10Z,13Z,16Z,19Z)); TG(14:1(9Z)/24:1(15Z)/O-18:0); TG(14:1(9Z)/18:2(9Z,12Z)/14:1(9Z)); TG(14:1(9Z)/18:2(9Z,12Z)/16:1(9Z)); TG(14:1(9Z)/18:2(9Z,12Z)/18:1(11Z)); TG(14:1(9Z)/18:2(9Z,12Z)/18:1(9Z)); TG(14:1(9Z)/18:2(9Z,12Z)/20:1(11Z)); TG(14:1(9Z)/18:2(9Z,12Z)/20:3(5Z,8Z,11Z)); TG(14:1(9Z)/18:2(9Z,12Z)/22:1(13Z)); TG(14:1(9Z)/18:2(9Z,12Z)/24:1(15Z)); TG(14:1(9Z)/18:2(9Z,12Z)/18:2(9Z,12Z)); TG(14:1(9Z)/18:2(9Z,12Z)/18:3(6Z,9Z,12Z)); TG(14:1(9Z)/18:2(9Z,12Z)/20:2n6); TG(14:1(9Z)/18:2(9Z,12Z)/20:3n6); TG(14:1(9Z)/18:2(9Z,12Z)/20:4(5Z,8Z,11Z,14Z)); TG(14:1(9Z)/18:2(9Z,12Z)/22:2(13Z,16Z)); TG(14:1(9Z)/18:2(9Z,12Z)/22:4(7Z,10Z,13Z,16Z)); TG(14:1(9Z)/18:2(9Z,12Z)/22:5(4Z,7Z,10Z,13Z,16Z)); TG(14:1(9Z)/18:2(9Z,12Z)/18:3(9Z,12Z,15Z)); TG(14:1(9Z)/18:2(9Z,12Z)/18:4(6Z,9Z,12Z,15Z)); TG(14:1(9Z)/18:2(9Z,12Z)/20:4(8Z,11Z,14Z,17Z)); TG(14:1(9Z)/18:2(9Z,12Z)/20:5(5Z,8Z,11Z,14Z,17Z)); TG(14:1(9Z)/18:2(9Z,12Z)/22:5(7Z,10Z,13Z,16Z,19Z)); TG(14:1(9Z)/18:2(9Z,12Z)/22:6(4Z,7Z,10Z,13Z,16Z,19Z)); TG(14:1(9Z)/18:2(9Z,12Z)/O-18:0); TG(14:1(9Z)/18:3(6Z,9Z,12Z)/14:1(9Z)); TG(14:1(9Z)/18:3(6Z,9Z,12Z)/16:1(9Z)); TG(14:1(9Z)/18:3(6Z,9Z,12Z)/18:1(11Z)); TG(14:1(9Z)/18:3(6Z,9Z,12Z)/18:1(9Z)); TG(14:1(9Z)/18:3(6Z,9Z,12Z)/20:1(11Z)); TG(14:1(9Z)/18:3(6Z,9Z,12Z)/20:3(5Z,8Z,11Z)); TG(14:1(9Z)/18:3(6Z,9Z,12Z)/22:1(13Z)); TG(14:1(9Z)/18:3(6Z,9Z,12Z)/24:1(15Z)); TG(14:1(9Z)/18:3(6Z,9Z,12Z)/18:2(9Z,12Z)); TG(14:1(9Z)/18:3(6Z,9Z,12Z)/18:3(6Z,9Z,12Z)); TG(14:1(9Z)/18:3(6Z,9Z,12Z)/20:2n6); TG(14:1(9Z)/18:3(6Z,9Z,12Z)/20:3n6); TG(14:1(9Z)/18:3(6Z,9Z,12Z)/20:4(5Z,8Z,11Z,14Z)); TG(14:1(9Z)/18:3(6Z,9Z,12Z)/22:2(13Z,16Z)); TG(14:1(9Z)/18:3(6Z,9Z,12Z)/22:4(7Z,10Z,13Z,16Z)); TG(14:1(9Z)/18:3(6Z,9Z,12Z)/22:5(4Z,7Z,10Z,13Z,16Z)); TG(14:1(9Z)/18:3(6Z,9Z,12Z)/18:3(9Z,12Z,15Z)); TG(14:1(9Z)/18:3(6Z,9Z,12Z)/18:4(6Z,9Z,12Z,15Z)); TG(14:1(9Z)/18:3(6Z,9Z,12Z)/20:4(8Z,11Z,14Z,17Z)); TG(14:1(9Z)/18:3(6Z,9Z,12Z)/20:5(5Z,8Z,11Z,14Z,17Z)); TG(14:1(9Z)/18:3(6Z,9Z,12Z)/22:5(7Z,10Z,13Z,16Z,19Z)); TG(14:1(9Z)/18:3(6Z,9Z,12Z)/22:6(4Z,7Z,10Z,13Z,16Z,19Z)); TG(14:1(9Z)/18:3(6Z,9Z,12Z)/O-18:0); TG(14:1(9Z)/20:2n6/14:1(9Z)); TG(14:1(9Z)/20:2n6/16:1(9Z)); TG(14:1(9Z)/20:2n6/18:1(11Z)); TG(14:1(9Z)/20:2n6/18:1(9Z)); TG(14:1(9Z)/20:2n6/20:1(11Z)); TG(14:1(9Z)/20:2n6/20:3(5Z,8Z,11Z)); TG(14:1(9Z)/20:2n6/22:1(13Z)); TG(14:1(9Z)/20:2n6/24:1(15Z)); TG(14:1(9Z)/20:2n6/18:2(9Z,12Z)); TG(14:1(9Z)/20:2n6/18:3(6Z,9Z,12Z)); TG(14:1(9Z)/20:2n6/20:2n6); TG(14:1(9Z)/20:2n6/20:3n6); TG(14:1(9Z)/20:2n6/20:4(5Z,8Z,11Z,14Z)); TG(14:1(9Z)/20:2n6/22:2(13Z,16Z)); TG(14:1(9Z)/20:2n6/22:4(7Z,10Z,13Z,16Z)); TG(14:1(9Z)/20:2n6/22:5(4Z,7Z,10Z,13Z,16Z)); TG(14:1(9Z)/20:2n6/18:3(9Z,12Z,15Z)); TG(14:1(9Z)/20:2n6/18:4(6Z,9Z,12Z,15Z)); TG(14:1(9Z)/20:2n6/20:4(8Z,11Z,14Z,17Z)); TG(14:1(9Z)/20:2n6/20:5(5Z,8Z,11Z,14Z,17Z)); TG(14:1(9Z)/20:2n6/22:5(7Z,10Z,13Z,16Z,19Z)); TG(14:1(9Z)/20:2n6/22:6(4Z,7Z,10Z,13Z,16Z,19Z)); TG(14:1(9Z)/20:2n6/O-18:0); TG(14:1(9Z)/20:3n6/14:1(9Z)); TG(14:1(9Z)/20:3n6/16:1(9Z)); TG(14:1(9Z)/20:3n6/18:1(11Z)); TG(14:1(9Z)/20:3n6/18:1(9Z)); TG(14:1(9Z)/20:3n6/20:1(11Z)); TG(14:1(9Z)/20:3n6/20:3(5Z,8Z,11Z)); TG(14:1(9Z)/20:3n6/22:1(13Z)); TG(14:1(9Z)/20:3n6/24:1(15Z)); TG(14:1(9Z)/20:3n6/18:2(9Z,12Z)); TG(14:1(9Z)/20:3n6/18:3(6Z,9Z,12Z)); TG(14:1(9Z)/20:3n6/20:2n6); TG(14:1(9Z)/20:3n6/20:3n6); TG(14:1(9Z)/20:3n6/20:4(5Z,8Z,11Z,14Z)); TG(14:1(9Z)/20:3n6/22:2(13Z,16Z)); TG(14:1(9Z)/20:3n6/22:4(7Z,10Z,13Z,16Z)); TG(14:1(9Z)/20:3n6/22:5(4Z,7Z,10Z,13Z,16Z)); TG(14:1(9Z)/20:3n6/18:3(9Z,12Z,15Z)); TG(14:1(9Z)/20:3n6/18:4(6Z,9Z,12Z,15Z)); TG(14:1(9Z)/20:3n6/20:4(8Z,11Z,14Z,17Z)); TG(14:1(9Z)/20:3n6/20:5(5Z,8Z,11Z,14Z,17Z)); TG(14:1(9Z)/20:3n6/22:5(7Z,10Z,13Z,16Z,19Z)); TG(14:1(9Z)/20:3n6/22:6(4Z,7Z,10Z,13Z,16Z,19Z)); TG(14:1(9Z)/20:3n6/O-18:0); TG(14:1(9Z)/20:4(5Z,8Z,11Z,14Z)/14:1(9Z)); TG(14:1(9Z)/20:4(5Z,8Z,11Z,14Z)/16:1(9Z)); TG(14:1(9Z)/20:4(5Z,8Z,11Z,14Z)/18:1(11Z)); TG(14:1(9Z)/20:4(5Z,8Z,11Z,14Z)/18:1(9Z)); TG(14:1(9Z)/20:4(5Z,8Z,11Z,14Z)/20:1(11Z)); TG(14:1(9Z)/20:4(5Z,8Z,11Z,14Z)/20:3(5Z,8Z,11Z)); TG(14:1(9Z)/20:4(5Z,8Z,11Z,14Z)/22:1(13Z)); TG(14:1(9Z)/20:4(5Z,8Z,11Z,14Z)/24:1(15Z)); TG(14:1(9Z)/20:4(5Z,8Z,11Z,14Z)/18:2(9Z,12Z)); TG(14:1(9Z)/20:4(5Z,8Z,11Z,14Z)/18:3(6Z,9Z,12Z)); TG(14:1(9Z)/20:4(5Z,8Z,11Z,14Z)/20:2n6); TG(14:1(9Z)/20:4(5Z,8Z,11Z,14Z)/20:3n6); TG(14:1(9Z)/20:4(5Z,8Z,11Z,14Z)/20:4(5Z,8Z,11Z,14Z)); TG(14:1(9Z)/20:4(5Z,8Z,11Z,14Z)/22:2(13Z,16Z)); TG(14:1(9Z)/20:4(5Z,8Z,11Z,14Z)/22:4(7Z,10Z,13Z,16Z)); TG(14:1(9Z)/20:4(5Z,8Z,11Z,14Z)/22:5(4Z,7Z,10Z,13Z,16Z)); TG(14:1(9Z)/20:4(5Z,8Z,11Z,14Z)/18:3(9Z,12Z,15Z)); TG(14:1(9Z)/20:4(5Z,8Z,11Z,14Z)/18:4(6Z,9Z,12Z,15Z)); TG(14:1(9Z)/20:4(5Z,8Z,11Z,14Z)/20:4(8Z,11Z,14Z,17Z)); TG(14:1(9Z)/20:4(5Z,8Z,11Z,14Z)/20:5(5Z,8Z,11Z,14Z,17Z)); TG(14:1(9Z)/20:4(5Z,8Z,11Z,14Z)/22:5(7Z,10Z,13Z,16Z,19Z)); TG(14:1(9Z)/20:4(5Z,8Z,11Z,14Z)/22:6(4Z,7Z,10Z,13Z,16Z,19Z)); TG(14:1(9Z)/20:4(5Z,8Z,11Z,14Z)/O-18:0); TG(14:1(9Z)/22:2(13Z,16Z)/14:1(9Z)); TG(14:1(9Z)/22:2(13Z,16Z)/16:1(9Z)); TG(14:1(9Z)/22:2(13Z,16Z)/18:1(11Z)); TG(14:1(9Z)/22:2(13Z,16Z)/18:1(9Z)); TG(14:1(9Z)/22:2(13Z,16Z)/20:1(11Z)); TG(14:1(9Z)/22:2(13Z,16Z)/20:3(5Z,8Z,11Z)); TG(14:1(9Z)/22:2(13Z,16Z)/22:1(13Z)); TG(14:1(9Z)/22:2(13Z,16Z)/24:1(15Z)); TG(14:1(9Z)/22:2(13Z,16Z)/18:2(9Z,12Z)); TG(14:1(9Z)/22:2(13Z,16Z)/18:3(6Z,9Z,12Z)); TG(14:1(9Z)/22:2(13Z,16Z)/20:2n6); TG(14:1(9Z)/22:2(13Z,16Z)/20:3n6); TG(14:1(9Z)/22:2(13Z,16Z)/20:4(5Z,8Z,11Z,14Z)); TG(14:1(9Z)/22:2(13Z,16Z)/22:2(13Z,16Z)); TG(14:1(9Z)/22:2(13Z,16Z)/22:4(7Z,10Z,13Z,16Z)); TG(14:1(9Z)/22:2(13Z,16Z)/22:5(4Z,7Z,10Z,13Z,16Z)); TG(14:1(9Z)/22:2(13Z,16Z)/18:3(9Z,12Z,15Z)); TG(14:1(9Z)/22:2(13Z,16Z)/18:4(6Z,9Z,12Z,15Z)); TG(14:1(9Z)/22:2(13Z,16Z)/20:4(8Z,11Z,14Z,17Z)); TG(14:1(9Z)/22:2(13Z,16Z)/20:5(5Z,8Z,11Z,14Z,17Z)); TG(14:1(9Z)/22:2(13Z,16Z)/22:5(7Z,10Z,13Z,16Z,19Z)); TG(14:1(9Z)/22:2(13Z,16Z)/22:6(4Z,7Z,10Z,13Z,16Z,19Z)); TG(14:1(9Z)/22:2(13Z,16Z)/O-18:0); TG(14:1(9Z)/22:4(7Z,10Z,13Z,16Z)/14:1(9Z)); TG(14:1(9Z)/22:4(7Z,10Z,13Z,16Z)/16:1(9Z)); TG(14:1(9Z)/22:4(7Z,10Z,13Z,16Z)/18:1(11Z)); TG(14:1(9Z)/22:4(7Z,10Z,13Z,16Z)/18:1(9Z)); TG(14:1(9Z)/22:4(7Z,10Z,13Z,16Z)/20:1(11Z)); TG(14:1(9Z)/22:4(7Z,10Z,13Z,16Z)/20:3(5Z,8Z,11Z)); TG(14:1(9Z)/22:4(7Z,10Z,13Z,16Z)/22:1(13Z)); TG(14:1(9Z)/22:4(7Z,10Z,13Z,16Z)/24:1(15Z)); TG(14:1(9Z)/22:4(7Z,10Z,13Z,16Z)/18:2(9Z,12Z)); TG(14:1(9Z)/22:4(7Z,10Z,13Z,16Z)/18:3(6Z,9Z,12Z)); TG(14:1(9Z)/22:4(7Z,10Z,13Z,16Z)/20:2n6); TG(14:1(9Z)/22:4(7Z,10Z,13Z,16Z)/20:3n6); TG(14:1(9Z)/22:4(7Z,10Z,13Z,16Z)/20:4(5Z,8Z,11Z,14Z)); TG(14:1(9Z)/22:4(7Z,10Z,13Z,16Z)/22:2(13Z,16Z)); TG(14:1(9Z)/22:4(7Z,10Z,13Z,16Z)/22:4(7Z,10Z,13Z,16Z)); TG(14:1(9Z)/22:4(7Z,10Z,13Z,16Z)/22:5(4Z,7Z,10Z,13Z,16Z)); TG(14:1(9Z)/22:4(7Z,10Z,13Z,16Z)/18:3(9Z,12Z,15Z)); TG(14:1(9Z)/22:4(7Z,10Z,13Z,16Z)/18:4(6Z,9Z,12Z,15Z)); TG(14:1(9Z)/22:4(7Z,10Z,13Z,16Z)/20:4(8Z,11Z,14Z,17Z)); TG(14:1(9Z)/22:4(7Z,10Z,13Z,16Z)/20:5(5Z,8Z,11Z,14Z,17Z)); TG(14:1(9Z)/22:4(7Z,10Z,13Z,16Z)/22:5(7Z,10Z,13Z,16Z,19Z)); TG(14:1(9Z)/22:4(7Z,10Z,13Z,16Z)/22:6(4Z,7Z,10Z,13Z,16Z,19Z)); TG(14:1(9Z)/22:4(7Z,10Z,13Z,16Z)/O-18:0); TG(14:1(9Z)/22:5(4Z,7Z,10Z,13Z,16Z)/14:1(9Z)); TG(14:1(9Z)/22:5(4Z,7Z,10Z,13Z,16Z)/16:1(9Z)); TG(14:1(9Z)/22:5(4Z,7Z,10Z,13Z,16Z)/18:1(11Z)); TG(14:1(9Z)/22:5(4Z,7Z,10Z,13Z,16Z)/18:1(9Z)); TG(14:1(9Z)/22:5(4Z,7Z,10Z,13Z,16Z)/20:1(11Z)); TG(14:1(9Z)/22:5(4Z,7Z,10Z,13Z,16Z)/20:3(5Z,8Z,11Z)); TG(14:1(9Z)/22:5(4Z,7Z,10Z,13Z,16Z)/22:1(13Z)); TG(14:1(9Z)/22:5(4Z,7Z,10Z,13Z,16Z)/24:1(15Z)); TG(14:1(9Z)/22:5(4Z,7Z,10Z,13Z,16Z)/18:2(9Z,12Z)); TG(14:1(9Z)/22:5(4Z,7Z,10Z,13Z,16Z)/18:3(6Z,9Z,12Z)); TG(14:1(9Z)/22:5(4Z,7Z,10Z,13Z,16Z)/20:2n6); TG(14:1(9Z)/22:5(4Z,7Z,10Z,13Z,16Z)/20:3n6); TG(14:1(9Z)/22:5(4Z,7Z,10Z,13Z,16Z)/20:4(5Z,8Z,11Z,14Z)); TG(14:1(9Z)/22:5(4Z,7Z,10Z,13Z,16Z)/22:2(13Z,16Z)); TG(14:1(9Z)/22:5(4Z,7Z,10Z,13Z,16Z)/22:4(7Z,10Z,13Z,16Z)); TG(14:1(9Z)/22:5(4Z,7Z,10Z,13Z,16Z)/22:5(4Z,7Z,10Z,13Z,16Z)); TG(14:1(9Z)/22:5(4Z,7Z,10Z,13Z,16Z)/18:3(9Z,12Z,15Z)); TG(14:1(9Z)/22:5(4Z,7Z,10Z,13Z,16Z)/18:4(6Z,9Z,12Z,15Z)); TG(14:1(9Z)/22:5(4Z,7Z,10Z,13Z,16Z)/20:4(8Z,11Z,14Z,17Z)); TG(14:1(9Z)/22:5(4Z,7Z,10Z,13Z,16Z)/20:5(5Z,8Z,11Z,14Z,17Z)); TG(14:1(9Z)/22:5(4Z,7Z,10Z,13Z,16Z)/22:5(7Z,10Z,13Z,16Z,19Z)); TG(14:1(9Z)/22:5(4Z,7Z,10Z,13Z,16Z)/22:6(4Z,7Z,10Z,13Z,16Z,19Z)); TG(14:1(9Z)/22:5(4Z,7Z,10Z,13Z,16Z)/O-18:0); TG(14:1(9Z)/18:3(9Z,12Z,15Z)/14:1(9Z)); TG(14:1(9Z)/18:3(9Z,12Z,15Z)/16:1(9Z)); TG(14:1(9Z)/18:3(9Z,12Z,15Z)/18:1(11Z)); TG(14:1(9Z)/18:3(9Z,12Z,15Z)/18:1(9Z)); TG(14:1(9Z)/18:3(9Z,12Z,15Z)/20:1(11Z)); TG(14:1(9Z)/18:3(9Z,12Z,15Z)/20:3(5Z,8Z,11Z)); TG(14:1(9Z)/18:3(9Z,12Z,15Z)/22:1(13Z)); TG(14:1(9Z)/18:3(9Z,12Z,15Z)/24:1(15Z)); TG(14:1(9Z)/18:3(9Z,12Z,15Z)/18:2(9Z,12Z)); TG(14:1(9Z)/18:3(9Z,12Z,15Z)/18:3(6Z,9Z,12Z)); TG(14:1(9Z)/18:3(9Z,12Z,15Z)/20:2n6); TG(14:1(9Z)/18:3(9Z,12Z,15Z)/20:3n6); TG(14:1(9Z)/18:3(9Z,12Z,15Z)/20:4(5Z,8Z,11Z,14Z)); TG(14:1(9Z)/18:3(9Z,12Z,15Z)/22:2(13Z,16Z)); TG(14:1(9Z)/18:3(9Z,12Z,15Z)/22:4(7Z,10Z,13Z,16Z))